A KEGG organism pathway
Organism: Wolbachia endosymbiont of Zaprionus tsacasi (Prokaryotes > Bacteria > Alphaproteobacteria > Wolbachia)
Derived from the reference map by orthology, which does not show that the pathway is active here.
Only part of this genome's gene assignments is listed here.

## Reaction sequence 1
1) Pyruvate + Thiamin diphosphate => 2-(alpha-Hydroxyethyl)thiamine diphosphate. Pyruvate + Thiamin diphosphate <=> 2-(alpha-Hydroxyethyl)thiamine diphosphate + CO2 (R00014, EC 1.2.4.1). Catalysed by pyruvate dehydrogenase E1 component subunit alpha: pdhA (R0F63_05305); pyruvate dehydrogenase E1 component subunit beta: R0F63_05565.
2) 2-(alpha-Hydroxyethyl)thiamine diphosphate + Enzyme N6-(lipoyl)lysine <=> [Dihydrolipoyllysine-residue acetyltransferase] S-acetyldihydrolipoyllysine + Thiamin diphosphate (R03270, EC 1.2.4.1). Catalysed by pyruvate dehydrogenase E1 component subunit alpha: pdhA; pyruvate dehydrogenase E1 component subunit beta: R0F63_05565.
3) [Dihydrolipoyllysine-residue acetyltransferase] S-acetyldihydrolipoyllysine <=> Acetyl-CoA + Enzyme N6-(dihydrolipoyl)lysine. Acetyl-CoA + Enzyme N6-(dihydrolipoyl)lysine <=> CoA + [Dihydrolipoyllysine-residue acetyltransferase] S-acetyldihydrolipoyllysine (R02569, EC 2.3.1.12). Catalysed by pyruvate dehydrogenase E2 component (dihydrolipoyllysine-residue acetyltransferase): R0F63_02650.
Alternative to steps 1-3: Pyruvate => Acetyl-CoA. Pyruvate + CoA + NAD+ <=> Acetyl-CoA + CO2 + NADH + H+ (R00209, EC 1.2.1.104). Catalysed by pyruvate dehydrogenase E1 component subunit alpha: pdhA; pyruvate dehydrogenase E1 component subunit beta: R0F63_05565; dihydrolipoyl dehydrogenase: lpdA (R0F63_00515), lpdA (R0F63_04965); pyruvate dehydrogenase E2 component (dihydrolipoyllysine-residue acetyltransferase): R0F63_02650.
4) Enzyme N6-(dihydrolipoyl)lysine <=> Enzyme N6-(lipoyl)lysine. Enzyme N6-(dihydrolipoyl)lysine + NAD+ <=> Enzyme N6-(lipoyl)lysine + NADH + H+ (R07618, EC 1.8.1.4). Catalysed by dihydrolipoyl dehydrogenase: lpdA.

## Further reactions
D-Glyceraldehyde 3-phosphate <=> 3-Phospho-D-glyceroyl phosphate. D-Glyceraldehyde 3-phosphate + Orthophosphate + NAD+ <=> 3-Phospho-D-glyceroyl phosphate + NADH + H+ (R01061, EC 1.2.1.12). Catalysed by glyceraldehyde 3-phosphate dehydrogenase (phosphorylating): R0F63_05450.
3-Phospho-D-glycerate <=> 2-Phospho-D-glycerate. 2-Phospho-D-glycerate <=> 3-Phospho-D-glycerate (R01518, EC 5.4.2.12). Catalysed by 2,3-bisphosphoglycerate-independent phosphoglycerate mutase: gpmI (R0F63_01100).
2-Phospho-D-glycerate <=> Phosphoenolpyruvate. 2-Phospho-D-glycerate <=> Phosphoenolpyruvate + H2O (R00658, EC 4.2.1.11). Catalysed by enolase 1/2/3: eno (R0F63_05660).
D-Fructose 1,6-bisphosphate => D-Fructose 6-phosphate. D-Fructose 1,6-bisphosphate + H2O <=> D-Fructose 6-phosphate + Orthophosphate (R00762, EC 3.1.3.11). Catalysed by fructose-1,6-bisphosphatase II: glpX (R0F63_05950).
Pyruvate <=> Phosphoenolpyruvate. ATP + Pyruvate + Orthophosphate <=> AMP + Phosphoenolpyruvate + Diphosphate (R00206, EC 2.7.9.1). Catalysed by pyruvate, orthophosphate dikinase: ppdK (R0F63_05965).

The pathway described above: Glycolysis / Gluconeogenesis - Wolbachia endosymbiont of Zaprionus tsacasi
KEGG pathway wezt00010
Class: Metabolism > Carbohydrate metabolism

## Modules complete in this genome
Pyruvate oxidation, pyruvate => acetyl-CoA (M00307)
